Cholesterol metabolism in Streptococcus agalactiae GB00923
Subsystem of AGORA2 Streptococcus agalactiae GB00923, a genome-scale metabolic model of Streptococcus agalactiae GB00923, version 2.01. It holds 4 reactions and 3 genes.

- Dimethylallyl diphosphate + Isopentenyl diphosphate => Geranyl diphosphate + Diphosphate in the cytosol. Dimethylallyltranstransferase (EC 2.5.1.1), encoded by unknown genes and SAG0360_RS112680 and unknown gene.
- Geranyl diphosphate + Isopentenyl diphosphate => Farnesyl diphosphate + Diphosphate in the cytosol. Geranyltranstransferase (EC 2.5.1.10), encoded by (unknown gene and SAG0360_RS112680 and unknown genes or SAG0360_RS112680.
- Farnesyl diphosphate + Isopentenyl diphosphate => 2-trans,6-trans,10-trans-geranylgeranyl diphosphate(3-) + Diphosphate in the cytosol. Farnesyltranstransferase (EC 2.5.1.29), encoded by SAG0360_RS121095.
- Farnesyl diphosphate + Isopentenyl diphosphate => Diphosphate + trans,trans,cis-Geranylgeranyl diphosphate in the cytosol. Farnesyltranstransferase (Trans, Trans, Cis-Geranylgeranyl Diphosphate-Generating) (EC 2.5.1.-), encoded by SAG0360_RS113450.

Genes: SAG0360_RS112680, SAG0360_RS121095, SAG0360_RS113450